One subsystem of Saccharomyces_cerevisiae (Yeast-Species-GEMs, yeastGEM), a genome-scale metabolic model of Saccharomyces cerevisiae: 14 reactions and 21 genes.

1. alpha-glucosidase, EC 3.2.1.10, 3.2.1.20
   H2O + maltose → 2 D-glucose  (cytoplasm)
   Genes: MAL32 or IMA1 or MAL12 or IMA3 or IMA5 or IMA4

2. hexokinase (D-glucose:ATP), EC 2.7.1.1, 2.7.1.2
   ATP + D-glucose → ADP + D-glucose 6-phosphate + H+  (cytoplasm)
   Genes: NGK1 or GLK1 or HXK1 or HXK2

3. phosphoglucomutase, EC 5.4.2.2
   D-glucose 6-phosphate ⇌ D-glucose 1-phosphate  (cytoplasm)
   Genes: PGM2 or PGM1

4. UDPglucose--hexose-1-phosphate uridylyltransferase, EC 2.7.7.12
   alpha-D-galactose 1-phosphate + UDP-D-glucose ⇌ D-glucose 1-phosphate + UDP-D-galactose  (cytoplasm)
   Genes: GAL7

5. UTP-glucose-1-phosphate uridylyltransferase, EC 2.7.7.9
   D-glucose 1-phosphate + H+ + UTP ⇌ diphosphate + UDP-D-glucose  (cytoplasm)
   Genes: YHL012W or UGP1

6. UDPglucose 4-epimerase, EC 5.1.3.2, 5.1.3.3
   UDP-D-glucose ⇌ UDP-D-galactose  (cytoplasm)
   Genes: GAL10

7. galactokinase, EC 2.7.1.6
   ATP + D-galactose → ADP + alpha-D-galactose 1-phosphate + H+  (cytoplasm)
   Genes: GAL1

8. galactose-1-phosphate uridylyltransferase, EC 2.7.7.12
   alpha-D-galactose 1-phosphate + H+ + UTP → diphosphate + UDP-D-galactose  (cytoplasm)
   Genes: GAL7

9. hexokinase (D-fructose:ATP), EC 2.7.1.1
   ATP + D-fructose → ADP + D-fructose 6-phosphate + H+  (cytoplasm)
   Genes: NGK1 or HXK1 or HXK2

10. phosphofructokinase, EC 2.7.1.11
   ATP + D-fructose 6-phosphate → ADP + D-fructose 1,6-bisphosphate + H+  (cytoplasm)
   Genes: PFK2 or (PFK1 and PFK2)

11. hexokinase (D-mannose:ATP), EC 2.7.1.1
   ATP + D-mannose → ADP + D-mannose 6-phosphate + H+  (cytoplasm)
   Genes: NGK1 or HXK1 or HXK2

12. phosphofructokinase (s7p), EC 2.7.1.11
   ATP + sedoheptulose 7-phosphate → ADP + H+ + sedoheptulose 1,7-bisphosphate  (cytoplasm)
   Genes: PFK2 or (PFK1 and PFK2)

13. phosphopentomutase, EC 5.4.2.2, 5.4.2.7
   alpha-D-ribose 1-phosphate(2-) ⇌ ribose-5-phosphate  (cytoplasm)
   Genes: PGM1 or PGM2 or PRM15

14. sucrose hydrolyzing enxyme, EC 3.2.1.26
   H2O + sucrose → D-fructose + D-glucose  (extracellular)
   Genes: SUC2

Genes: MAL32, IMA1, MAL12, IMA3, IMA5, IMA4, GAL1, GAL7, NGK1, HXK1, HXK2, GLK1, PFK2, PFK1, PGM2, PGM1, PRM15, SUC2, GAL10, YHL012W, UGP1

Subsystem: Galactose metabolism